Organism: Rattus norvegicus
Category: Metabolic
Propagated by homology from PW016437

Steps
1. L-Serine + PC(20:4(5Z,8Z,11Z,14Z)/20:4(5Z,8Z,11Z,14Z)) => PS(20:4(5Z,8Z,11Z,14Z)/20:4(5Z,8Z,11Z,14Z)) + Choline; catalyst: Phosphatidylserine synthase 1 (Ptdss1); EC 2.7.8.-
2. Transport: PS(20:4(5Z,8Z,11Z,14Z)/20:4(5Z,8Z,11Z,14Z)) [Endoplasmic Reticulum Membrane] => PS(20:4(5Z,8Z,11Z,14Z)/20:4(5Z,8Z,11Z,14Z)) [Mitochondrial Inner Membrane]
3. PS(20:4(5Z,8Z,11Z,14Z)/20:4(5Z,8Z,11Z,14Z)) => PE(20:4(5Z,8Z,11Z,14Z)/20:4(5Z,8Z,11Z,14Z)) + Carbon dioxide; catalyst: Phosphatidylserine decarboxylase proenzyme, mitochondrial (Pisd)
4. Transport: PE(20:4(5Z,8Z,11Z,14Z)/20:4(5Z,8Z,11Z,14Z)) [Endoplasmic Reticulum Membrane] => PE(20:4(5Z,8Z,11Z,14Z)/20:4(5Z,8Z,11Z,14Z)) [Mitochondrial Inner Membrane]
5. Ethanolamine + Adenosine triphosphate => Adenosine diphosphate + Hydrogen Ion + O-Phosphoethanolamine; catalyst: Choline/ethanolamine kinase (Chka); EC 2.7.1.82
6. Cytidine triphosphate + O-Phosphoethanolamine => CDP-Ethanolamine + Pyrophosphate; catalyst: Ethanolamine-phosphate cytidylyltransferase (Pcyt2); EC 2.7.7.14
7. CDP-Ethanolamine + DG(20:4(5Z,8Z,11Z,14Z)/20:4(5Z,8Z,11Z,14Z)/0:0) => Cytidine monophosphate + PE(20:4(5Z,8Z,11Z,14Z)/20:4(5Z,8Z,11Z,14Z)); catalyst: Cholinephosphotransferase 1 (Chpt1)

Linked pathways
Phosphatidylcholine Biosynthesis via PC(20:4(5Z,8Z,11Z,14Z)/20:4(5Z,8Z,11Z,14Z))

Proteins
Phosphatidylserine decarboxylase proenzyme, mitochondrial (Pisd, D3ZAW2); Phosphatidylserine synthase 1 (Ptdss1, Q5PQL5); Ethanolamine-phosphate cytidylyltransferase (Pcyt2, O88637); Choline kinase alpha (Chka, Q01134); Cholinephosphotransferase 1 (Chpt1, Q66H21)

Metabolites
Adenosine diphosphate; Adenosine triphosphate; CDP-Ethanolamine; Carbon dioxide; Choline; Cytidine monophosphate; Cytidine triphosphate; DG(20:4(5Z,8Z,11Z,14Z)/20:4(5Z,8Z,11Z,14Z)/0:0); Ethanolamine; Hydrogen Ion; L-Serine; O-Phosphoethanolamine; PC(20:4(5Z,8Z,11Z,14Z)/20:4(5Z,8Z,11Z,14Z)); PE(20:4(5Z,8Z,11Z,14Z)/20:4(5Z,8Z,11Z,14Z)); PS(20:4(5Z,8Z,11Z,14Z)/20:4(5Z,8Z,11Z,14Z)); Pyrophosphate

Description
Phosphatidylethanolamines (PE) are a class of phospholipids that incorporate a phosphoric acid headgroup into a diacylglycerol backbone. They are the second most abundant phospholipid in eukaryotic cell membranes, and contrary to phosphatidylcholine, it is concentrated with phosphatidylserine in the cell membrane's inner leaflet. In the visualization, all enzymes that are dark green in colour are membrane-localized. The first pathway synthesizes phosphatidylethanolamine from ethanolamine via the Kennedy pathway. First, the cytosol-localized enzyme choline/ethanolamine kinase catalyzes the conversion of choline into phosphocholine. Second, choline-phosphate cytidylyltransferase, localized to the endoplasmic reticulum membrane, catalyzes the conversion of phosphocholine to CDP-choline. Last, choline/ethanolaminephosphotransferase catalyzes phosphatidylcholine biosynthesis from CDP-choline. It requires either magnesium or manganese ions as cofactors. Phosphatidylethanolamine is also synthesized from phosphatidylserine at the mitochondrial inner membrane by phosphatidylserine decarboxylase. Phosphatidylserine, itself, is synthesized using a base-exchange reaction with phosphatidylcholine. This reaction is catalyzed by phosphatidylserine synthase which is located in the endoplasmic reticulum membrane.

Pathway: Phosphatidylethanolamine Biosynthesis PE(20:4(5Z,8Z,11Z,14Z)/20:4(5Z,8Z,11Z,14Z)) (SMP0087837, PW088856)